Cardiolipin Biosynthesis CL(16:1(9Z)/22:5(7Z,10Z,13Z,16Z,19Z)/22:5(7Z,10Z,13Z,16Z,19Z)/16:1(9Z)) (SMP0069332, PW070345)

Organism: Mus musculus
Category: Metabolic

Description:
Cardiolipin (CL) is an important component of the inner mitochondrial membrane where it constitutes about 20% of the total lipid composition. It is essential for the optimal function of numerous enzymes that are involved in mitochondrial energy metabolism (Wikipedia). Cardiolipin biosynthesis occurs mainly in the mitochondria, but there also exists an alternative synthesis route for CDP-diacylglycerol that takes place in the endoplasmic reticulum. This second route may supplement this pathway. All membrane-localized enzymes are coloured dark green in the image. First, dihydroxyacetone phosphate (or glycerone phosphate) from glycolysis is used by the cytosolic enzyme glycerol-3-phosphate dehydrogenase [NAD(+)] to synthesize sn-glycerol 3-phosphate. Second, the mitochondrial outer membrane enzyme glycerol-3-phosphate acyltransferase esterifies an acyl-group to the sn-1 position of sn-glycerol 3-phosphate to form 1-acyl-sn-glycerol 3-phosphate (lysophosphatidic acid or LPA). Third, the enzyme 1-acyl-sn-glycerol-3-phosphate acyltransferase converts LPA into phosphatidic acid (PA or 1,2-diacyl-sn-glycerol 3-phosphate) by esterifying an acyl-group to the sn-2 position of the glycerol backbone. PA is then transferred to the inner mitochondrial membrane to continue cardiolipin synthesis. Fourth, magnesium-dependent phosphatidate cytidylyltransferase catalyzes the conversion of PA into CDP-diacylglycerol. Fifth, CDP-diacylglycerol--glycerol-3-phosphate 3-phosphatidyltransferase synthesizes phosphatidylglycerophosphate (PGP). Sixth, phosphatidylglycerophosphatase and protein-tyrosine phosphatase dephosphorylates PGP to form phosphatidylglycerol (PG). Last, cardiolipin synthase catalyzes the synthesis of cardiolipin by transferring a phosphatidyl group from a second CDP-diacylglycerol to PG. It requires a divalent metal cation cofactor.

Proteins:
Glycerol-3-phosphate acyltransferase 1, mitochondrial (Gpam, Q61586); Phosphatidylglycerophosphatase and protein-tyrosine phosphatase 1 (Ptpmt1, Q66GT5); CDP-diacylglycerol--glycerol-3-phosphate 3-phosphatidyltransferase, mitochondrial (Pgs1, Q8BHF7); Phosphatidate cytidylyltransferase 2 (Cds2, Q99L43); 1-acyl-sn-glycerol-3-phosphate acyltransferase epsilon (Agpat5, Q9D1E8); Cardiolipin synthase (CMP-forming) (Crls1, Q80ZM8); Glycerol-3-phosphate dehydrogenase [NAD(+)], cytoplasmic (Gpd1, P13707)

Metabolites:
CDP-DG(16:1(9Z)/22:5(7Z,10Z,13Z,16Z,19Z)); CDP-DG(22:5(7Z,10Z,13Z,16Z,19Z)/16:1(9Z)); CL(16:1(9Z)/22:5(7Z,10Z,13Z,16Z,19Z)/22:5(7Z,10Z,13Z,16Z,19Z)/16:1(9Z)); Clupanodonoyl-CoA; Coenzyme A; Cytidine monophosphate; Cytidine triphosphate; Dihydroxyacetone phosphate; Glycerol 3-phosphate; Hydrogen Ion; LPA(16:1(9Z)/0:0); NAD; NADH; PA(16:1(9Z)/22:5(7Z,10Z,13Z,16Z,19Z)); PG(16:1(9Z)/22:5(7Z,10Z,13Z,16Z,19Z)); PGP(16:1(9Z)/22:5(7Z,10Z,13Z,16Z,19Z)); Palmitoleyl-CoA; Phosphate; Pyrophosphate; Water

Steps:
1. NADH + Dihydroxyacetone phosphate + Hydrogen Ion => NAD + Glycerol 3-phosphate; enzyme: Glycerol-3-phosphate dehydrogenase [NAD(+)], cytoplasmic (Gpd1)
2. Palmitoleyl-CoA + Glycerol 3-phosphate => Coenzyme A + LPA(16:1(9Z)/0:0); enzyme: Glycerol-3-phosphate acyltransferase 1, mitochondrial (Gpam)
3. Clupanodonoyl-CoA + LPA(16:1(9Z)/0:0) => Coenzyme A + PA(16:1(9Z)/22:5(7Z,10Z,13Z,16Z,19Z)); enzyme: 1-acyl-sn-glycerol-3-phosphate acyltransferase epsilon (Agpat5)
4. Transport: PA(16:1(9Z)/22:5(7Z,10Z,13Z,16Z,19Z)) [Mitochondrial Outer Membrane] => PA(16:1(9Z)/22:5(7Z,10Z,13Z,16Z,19Z)) [Mitochondrial Inner Membrane]
5. PA(16:1(9Z)/22:5(7Z,10Z,13Z,16Z,19Z)) + Cytidine triphosphate => Pyrophosphate + CDP-DG(16:1(9Z)/22:5(7Z,10Z,13Z,16Z,19Z)); enzyme: Phosphatidate cytidylyltransferase 2 (Cds2); EC 2.7.7.41
6. Glycerol 3-phosphate + CDP-DG(16:1(9Z)/22:5(7Z,10Z,13Z,16Z,19Z)) => Cytidine monophosphate + PGP(16:1(9Z)/22:5(7Z,10Z,13Z,16Z,19Z)); enzyme: CDP-diacylglycerol--glycerol-3-phosphate 3-phosphatidyltransferase, mitochondrial (Pgs1); EC 2.7.8.5
7. PGP(16:1(9Z)/22:5(7Z,10Z,13Z,16Z,19Z)) + Water => PG(16:1(9Z)/22:5(7Z,10Z,13Z,16Z,19Z)) + Phosphate; enzyme: Phosphatidylglycerophosphatase and protein-tyrosine phosphatase 1 (Ptpmt1)
8. PG(16:1(9Z)/22:5(7Z,10Z,13Z,16Z,19Z)) + CDP-DG(22:5(7Z,10Z,13Z,16Z,19Z)/16:1(9Z)) => Cytidine monophosphate + CL(16:1(9Z)/22:5(7Z,10Z,13Z,16Z,19Z)/22:5(7Z,10Z,13Z,16Z,19Z)/16:1(9Z)); enzyme: Cardiolipin synthase (CMP-forming) (Crls1)

Linked pathways:
Glycolysis via Dihydroxyacetone phosphate